Methane metabolism in Salinibacter ruber DSM 13855
Subsystem of Salinibacter ruber DSM 13855 (ModelSEED/ProjectNotebooks), a genome-scale metabolic model of Salinibacter ruber DSM 13855. It holds 4 reactions and 6 genes.
The model file names no subsystems; reactions are grouped by the subsystem or pathway that their identifiers have in BiGG, VMH, KEGG or MetaCyc, so a group may be only a fragment of its pathway.

1. (2R)-O-phospho-3-sulfolactate sulfo-lyase, EC 4.4.1.19
   (2R)-Phosphosulfolactate <=> Phosphoenolpyruvate + Sulfite  (cytosol)
   Genes: peg_20

2. D-Fructose-1,6-bisphosphate D-glyceraldehyde-3-phosphate-lyase, EC 4.1.2.13
   D-fructose-1,6-bisphosphate <=> Glycerone-phosphate + Glyceraldehyde3-phosphate  (cytosol)
   Genes: peg_1801

3. ATP:D-fructose-6-phosphate 1-phosphotransferase, EC 2.7.1.11
   D-fructose-6-phosphate + ATP <=> ADP + D-fructose-1,6-bisphosphate  (cytosol)
   Genes: peg_1997 or peg_763

4. D-Fructose-1,6-bisphosphate 1-phosphohydrolase, EC 3.1.3.11
   H2O + D-fructose-1,6-bisphosphate => D-fructose-6-phosphate + Phosphate + H+  (cytosol)
   Genes: peg_1754 or peg_1391